Threonine and Lysine Metabolism in an organism or community that the file does not name
Subsystem of SRR9275011.asm1 (Gibbons-Lab/2021_microbiome_course_data), a genome-scale metabolic model of an organism or community that the file does not name. It holds 16 reactions and 20 genes.
The model file names no subsystems; reactions are grouped by the subsystem or pathway that their identifiers have in BiGG, VMH, KEGG or MetaCyc, so a group may be only a fragment of its pathway.

- L-Aspartate + ATP <=> 4-Phospho-L-aspartate + ADP in the cytosol. Aspartate kinase (EC 2.7.2.4), encoded by k141_64_39 or k141_79_98.
- L-Aspartate 4-semialdehyde + NADP+ + Phosphate <=> 4-Phospho-L-aspartate + H+ + NADPH in the cytosol. Aspartate-semialdehyde dehydrogenase (EC 1.2.1.11), encoded by k141_64_37.
- L-Allo-threonine + NADP+ <=> L-2-Amino-3-oxobutanoate + H+ + NADPH in the cytosol. L-allo-threonine dehydrogenase (EC 1.1.1.381), no gene assigned.
- L-Homoserine + NADP+ <=> L-Aspartate 4-semialdehyde + H+ + NADPH in the cytosol. Homoserine dehydrogenase (NADPH) (EC 1.1.1.3), encoded by k141_30_19 or k141_64_39.
- L-Aspartate 4-semialdehyde + Pyruvate => 2,3-Dihydrodipicolinate + 2 H2O + H+ in the cytosol. Dihydrodipicolinate synthase, encoded by k141_79_117 or k141_88_12.
- 2,3-Dihydrodipicolinate + H+ + NADPH => NADP+ + 2,3,4,5-Tetrahydrodipicolinate in the cytosol. Dihydrodipicolinate reductase (NADPH) (EC 1.3.1.26), encoded by k141_79_116.
- H2O + Succinyl-CoA + 2,3,4,5-Tetrahydrodipicolinate => CoA + N-Succinyl-2-L-amino-6-oxoheptanedioate in the cytosol. Tetrahydrodipicolinate succinylase (EC 2.3.1.117), encoded by k141_11_37.
- 2-Oxoglutarate + N-Succinyl-LL-2,6-diaminoheptanedioate <=> L-Glutamate + N-Succinyl-2-L-amino-6-oxoheptanedioate in the cytosol. Succinyldiaminopimelate transaminase (EC 2.6.1.17), encoded by k141_32_5 or k141_37_18 or k141_41_1 or k141_76_58.
- ATP + L-Homoserine => ADP + H+ + O-Phospho-L-homoserine in the cytosol. Homoserine kinase (EC 2.7.1.39), encoded by k141_30_18.
- H2O + O-Phospho-L-homoserine => Phosphate + L-Threonine in the cytosol. Threonine synthase (EC 4.2.3.1), encoded by k141_37_45.
- L-Threonine => Acetaldehyde + Glycine in the cytosol. Threonine aldolase (EC 4.1.2.48, 4.1.2.5), encoded by k141_37_46 or k141_79_208.
- H2O + N-Succinyl-LL-2,6-diaminoheptanedioate => LL-2,6-Diaminoheptanedioate + Succinate in the cytosol. Succinyl-diaminopimelate desuccinylase (EC 3.5.1.18), encoded by k141_30_11.
- LL-2,6-Diaminoheptanedioate <=> Meso-2,6-Diaminoheptanedioate in the cytosol. Diaminopimelate epimerase (EC 5.1.1.7), encoded by k141_24_5.
- Meso-2,6-Diaminoheptanedioate + H+ => CO2 + L-Lysine in the cytosol. Diaminopimelate decarboxylase (EC 4.1.1.20), encoded by k141_30_20.
- H+ + L-Lysine => 1,5-Diaminopentane + CO2 in the cytosol. Lysine decarboxylase (EC 4.1.1.18), encoded by k141_52_26.
- L-Allo-threonine => Acetaldehyde + Glycine in the cytosol. L-allo-Threonine Aldolase, encoded by k141_37_46.

Genes: k141_64_37, k141_64_39, k141_79_98, k141_30_20, k141_24_5, k141_79_116, k141_79_117, k141_88_12, k141_30_19, k141_30_18, k141_52_26, k141_30_11, k141_32_5, k141_37_18, k141_41_1, k141_76_58, k141_11_37, k141_37_46, k141_79_208, k141_37_45